AGORA 1.03 Stenotrophomonas maltophilia D457: Oxidative phosphorylation
Organism: Stenotrophomonas maltophilia D457
5 reactions and 13 genes.

1. Cytochrome Cbb3 oxidase (Ubiquinol)
   4 H+ [cytosol] + 0.5 O2 [cytosol] + Ubiquinol-8 [cytosol] => H2O [cytosol] + 4 H+ [extracellular space] + Ubiquinone-8 [cytosol]
   Genes: (1163399.5.peg.1230 and 1163399.5.peg.1231 and 1163399.5.peg.1232 and 1163399.5.peg.1233) or (1163399.5.peg.4074 and 1163399.5.peg.4075 and 1163399.5.peg.4076 and 1163399.5.peg.4077)

2. cytochrome-c oxidase (2 protons)
   2 Ferrocytochrome C + 2 H+ + 0.5 O2 => 2 Ferricytochrome c + H2O  (cytosol)
   Genes: g.25005.CDS.996 or g.25005.CDS.308 or g.25005.CDS.536

3. cytochrome-c oxidase (H+/e- = 2), EC 1.9.3.1
   2 Ferrocytochrome C [cytosol] + 6 H+ [cytosol] + 0.5 O2 [cytosol] => 2 Ferricytochrome c [cytosol] + H2O [cytosol] + 4 H+ [extracellular space]
   Genes: g.25005.CDS.308 and g.25005.CDS.536 and unknown gene and g.25005.CDS.996

4. Cytochrome oxidase, proton pump (Menaquinol)
   4 H+ [cytosol] + Menaquinol 8 [cytosol] + 0.5 O2 [cytosol] => H2O [cytosol] + 4 H+ [extracellular space] + Menaquinone 8 [cytosol]
   Genes: (1163399.5.peg.1230 and 1163399.5.peg.1231 and 1163399.5.peg.1232 and 1163399.5.peg.1233) or (1163399.5.peg.4074 and 1163399.5.peg.4075 and 1163399.5.peg.4076 and 1163399.5.peg.4077)

5. Inorganic Diphosphatase, EC 3.6.1.1
   H2O + Diphosphate => H+ + 2 phosphate  (cytosol)
   Genes: g.25005.CDS.1205 or g.25005.CDS.3668